Membrane Lipid Metabolism in Achromobacter xylosoxidans
Subsystem of Achromobacter xylosoxidans GCA_001299155.1 (cristalzucsd/Achromobacter_xylosoxidans), a genome-scale metabolic model of Achromobacter xylosoxidans. It holds 43 reactions and 40 genes.
The model file names no subsystems; reactions are grouped by the subsystem or pathway that their identifiers have in BiGG, VMH, KEGG or MetaCyc, so a group may be only a fragment of its pathway.

1. Acyl-CoA dehydrogenase (octadecanoyl-CoA) (ACOAD8f)
   Stearoyl-CoA (n-C18:0CoA) + Flavin adenine dinucleotide oxidized <=> Flavin adenine dinucleotide reduced + Trans-Octadec-2-enoyl-CoA  (cytoplasm)
   Genes: G_CUJ29536__46__1

2. 3-hydroxyacyl-CoA dehydratase (3-hydroxyoctadecanoyl-CoA) (ECOAH8), EC 4.2.1.134, 4.2.1.17
   (S)-3-Hydroxyoctadecanoyl-CoA <=> Trans-Octadec-2-enoyl-CoA + H2O  (cytoplasm)
   Genes: G_CUJ20824__46__1 or G_CUJ20892__46__1 or G_CUJ26355__46__1 or G_CUJ59555__46__1 or G_CUI68405__46__1 or G_CUJ65632__46__1 or G_CUJ64706__46__1 or G_CUJ07121__46__1 or G_CUJ29502__46__1 or G_CUJ28949__46__1 or G_CUI47561__46__1

3. 3-cis-2-trans-enoyl-CoA isomerase (CTECOAI8), EC 5.3.3.8
   Octadecenoyl-CoA (n-C18:1CoA) <=> Trans-Octadec-2-enoyl-CoA  (cytoplasm)
   Genes: G_CUJ29502__46__1

4. Acyl-CoA dehydrogenase (dodecanoyl-CoA) (ACOAD5f), EC 1.3.99.3, 1.3.99.-, 1.3.3.6, 1.3.8.8, 1.3.8.7
   Dodecanoyl-CoA (n-C12:0CoA) + Flavin adenine dinucleotide oxidized <=> Flavin adenine dinucleotide reduced + Trans-Dodec-2-enoyl-CoA  (cytoplasm)
   Genes: G_CUI68439__46__1 or G_CUJ64723__46__1 or G_CUJ62640__46__1

5. 3-hydroxyacyl-CoA dehydratase (3-hydroxydodecanoyl-CoA) (ECOAH5), EC 4.2.1.17, 4.2.1.74
   (S)-3-Hydroxydodecanoyl-CoA <=> H2O + Trans-Dodec-2-enoyl-CoA  (cytoplasm)
   Genes: G_CUJ20824__46__1 or G_CUJ20892__46__1 or G_CUJ26355__46__1 or G_CUJ59555__46__1 or G_CUI68405__46__1 or G_CUJ65632__46__1 or G_CUJ64706__46__1 or G_CUJ07121__46__1 or G_CUJ29502__46__1 or G_CUJ28949__46__1 or G_CUI47561__46__1

6. Acyl-CoA dehydrogenase (octanoyl-CoA) (ACOAD3f), EC 1.3.99.3, 1.3.99.-, 1.3.3.6, 1.3.8.8, 1.3.8.7
   Octanoyl-CoA (n-C8:0CoA) + Flavin adenine dinucleotide oxidized <=> Flavin adenine dinucleotide reduced + Trans-Oct-2-enoyl-CoA  (cytoplasm)
   Genes: G_CUI68439__46__1 or G_CUJ64723__46__1 or G_CUJ62640__46__1

7. 3-hydroxyacyl-CoA dehydratase (3-hydroxyoctanoyl-CoA) (ECOAH3), EC 4.2.1.17, 4.2.1.74
   (S)-3-Hydroxyoctanoyl-CoA <=> H2O + Trans-Oct-2-enoyl-CoA  (cytoplasm)
   Genes: G_CUJ20824__46__1 or G_CUJ20892__46__1 or G_CUJ20892__46__1 or G_CUJ26355__46__1 or G_CUJ26355__46__1 or G_CUJ26355__46__1 or G_CUJ65632__46__1 or G_CUJ65632__46__1 or G_CUJ64706__46__1 or G_CUJ29502__46__1 or G_CUJ29469__46__1 or G_CUJ28949__46__1 or G_CUI47561__46__1

8. Acyl-CoA dehydrogenase (hexanoyl-CoA) (ACOAD2f), EC 1.3.99.3
   Hexanoyl-CoA (n-C6:0CoA) + Flavin adenine dinucleotide oxidized <=> Flavin adenine dinucleotide reduced + Trans-Hex-2-enoyl-CoA  (cytoplasm)
   Genes: G_CUJ29536__46__1

9. 3-hydroxyacyl-CoA dehydratase (3-hydroxyhexanoyl-CoA) (ECOAH2), EC 4.2.1.17, 4.2.1.74
   (S)-3-Hydroxyhexanoyl-CoA <=> Trans-Hex-2-enoyl-CoA + H2O  (cytoplasm)
   Genes: G_CUJ20824__46__1 or G_CUJ20892__46__1 or G_CUJ20892__46__1 or G_CUJ26355__46__1 or G_CUJ26355__46__1 or G_CUJ26355__46__1 or G_CUJ65632__46__1 or G_CUJ65632__46__1 or G_CUJ64706__46__1 or G_CUJ29502__46__1 or G_CUJ29469__46__1 or G_CUJ28949__46__1 or G_CUI47561__46__1

10. Acyl-CoA dehydrogenase (decanoyl-CoA) (ACOAD4f), EC 1.3.99.3
   Decanoyl-CoA (n-C10:0CoA) + Flavin adenine dinucleotide oxidized <=> Flavin adenine dinucleotide reduced + Trans-Dec-2-enoyl-CoA  (cytoplasm)
   Genes: G_CUJ29536__46__1

11. 3-hydroxyacyl-CoA dehydratase (3-hydroxydecanoyl-CoA) (ECOAH4), EC 4.2.1.17, 4.2.1.74
   (S)-3-Hydroxydecanoyl-CoA <=> Trans-Dec-2-enoyl-CoA + H2O  (cytoplasm)

12. Acyl-CoA dehydrogenase (tetradecanoyl-CoA) (ACOAD6f), EC 1.3.99.3, 1.3.8.9, 1.3.99.-, 1.3.3.6, 1.3.8.8, 1.3.8.7
   Tetradecanoyl-CoA (n-C14:0CoA) + Flavin adenine dinucleotide oxidized <=> Flavin adenine dinucleotide reduced + Trans-Tetradec-2-enoyl-CoA  (cytoplasm)
   Genes: G_CUI68439__46__1 or G_CUJ64723__46__1 or G_CUJ62640__46__1

13. 3-hydroxyacyl-CoA dehydratase (3-hydroxytetradecanoyl-CoA) (ECOAH6), EC 4.2.1.17, 4.2.1.74
   (S)-3-Hydroxytetradecanoyl-CoA <=> H2O + Trans-Tetradec-2-enoyl-CoA  (cytoplasm)

14. 3-cis-2-trans-enoyl-CoA isomerase (CTECOAI6), EC 5.3.3.8
   Tetradecenoyl-CoA (n-C14:1CoA) <=> Trans-Tetradec-2-enoyl-CoA  (cytoplasm)
   Genes: G_CUJ29502__46__1

15. 3-hydroxyacyl-CoA dehydrogenase (3-oxooctadecanoyl-CoA), peroxisomal (HACD8), EC 1.1.1.35
   H+ + 3-Oxooctadecanoyl-CoA + Nicotinamide adenine dinucleotide - reduced <=> (S)-3-Hydroxyoctadecanoyl-CoA + Nicotinamide adenine dinucleotide  (cytoplasm)
   Genes: G_CUJ21014__46__1 or G_CUJ65495__46__1 or G_CUJ29469__46__1 or G_CUJ62169__46__1

16. Acetyl-CoA acyltransferase (hexadecanoyl-CoA), (r) (ACACT8r)
   3-Oxooctadecanoyl-CoA + Coenzyme A <=> Acetyl-CoA + Palmitoyl-CoA (n-C16:0CoA)  (cytoplasm)
   Genes: G_CUJ29521__46__1 or G_CUJ10699__46__1

17. Acetyl-CoA carboxylase (ACCOAC), EC 6.4.1.2
   Acetyl-CoA + ATP + Bicarbonate => H+ + ADP + Phosphate + Malonyl CoA  (cytoplasm)
   Genes: (G_CUI61205__46__1 and G_CUJ53694__46__1) or G_CUJ27563__46__1 or G_CUI30039__46__1

18. Malonyl-CoA-ACP transacylase (MCOATA), EC 2.3.1.85, 2.3.1.86, 2.3.1.0, 2.3.1.39, 2.3.1.-
   Malonyl CoA + Acyl carrier protein <=> Malonyl-[acyl-carrier protein] + Coenzyme A  (cytoplasm)
   Genes: G_CUI60961__46__1

19. Beta-ketoacyl-ACP synthase (KAS14), EC 2.3.1.180, 2.3.1.85, 2.3.1.86, 2.3.1.179, 2.3.1.-, 2.3.1.41
   H+ + Acetyl-ACP + Malonyl-[acyl-carrier protein] => Acetoacetyl-ACP + CO2 + Acyl carrier protein  (cytoplasm)
   Genes: G_CUI60908__46__1

20. Acetyl-CoA ACP transacylase (ACOATA), EC 2.3.1.180, 2.3.1.85, 2.3.1.86, 2.3.1.179, 2.3.1.-, 2.3.1.38, 2.3.1.41
   Acetyl-CoA + Acyl carrier protein <=> Acetyl-ACP + Coenzyme A  (cytoplasm)
   Genes: G_CUI60908__46__1 or G_CUI72730__46__1 or G_CUI60983__46__1 or G_CUJ45704__46__1

21. Malonyl-ACP decarboxylase (MACPD), EC 4.1.1.87
   H+ + Malonyl-[acyl-carrier protein] => Acetyl-ACP + CO2  (cytoplasm)
   Genes: G_CUI60908__46__1

22. Beta-ketoacyl-ACP synthase (2) (KAS15), EC 2.3.1.180
   H+ + Acetyl-CoA + Malonyl-[acyl-carrier protein] => Acetoacetyl-ACP + Coenzyme A + CO2  (cytoplasm)
   Genes: G_CUI60983__46__1

23. Acetyl-CoA C-acyltransferase (tetradecanoyl-CoA) (r) (ACACT7r), EC 2.3.1.9, 2.3.1.16, 2.3.1.155
   Acetyl-CoA + Tetradecanoyl-CoA (n-C14:0CoA) <=> 3-Oxohexadecanoyl-CoA + Coenzyme A  (cytoplasm)
   Genes: G_CUI28219__46__1 or G_CUJ50854__46__1 or G_CUJ64715__46__1 or G_CUJ61269__46__1 or G_CUJ61174__46__1 or G_CUJ29521__46__1 or G_CUJ29454__46__1 or G_CUJ62652__46__1 or G_CUJ10699__46__1

24. 3-hydroxyacyl-CoA dehydrogenase (3-oxohexadecanoyl-CoA) (HACD7), EC 1.1.1.35, 1.1.1.211
   3-Oxohexadecanoyl-CoA + H+ + Nicotinamide adenine dinucleotide - reduced <=> Nicotinamide adenine dinucleotide + (S)-3-Hydroxyhexadecanoyl-CoA  (cytoplasm)
   Genes: G_CUJ21014__46__1 or G_CUJ65495__46__1 or G_CUJ64706__46__1 or G_CUJ64706__46__1 or G_CUJ29469__46__1 or G_CUJ62169__46__1

25. 3-hydroxyacyl-CoA dehydratase (3-hydroxyhexadecanoyl-CoA) (ECOAH7), EC 4.2.1.17, 4.2.1.74
   (S)-3-Hydroxyhexadecanoyl-CoA <=> H2O + Trans-Hexadec-2-enoyl-CoA  (cytoplasm)
   Genes: G_CUJ29502__46__1

26. Acyl-CoA dehydrogenase (hexadecanoyl-CoA) (ACOAD7f), EC 1.3.99.3, 1.3.8.9, 1.3.99.-, 1.3.3.6, 1.3.8.8, 1.3.8.7
   Palmitoyl-CoA (n-C16:0CoA) + Flavin adenine dinucleotide oxidized <=> Flavin adenine dinucleotide reduced + Trans-Hexadec-2-enoyl-CoA  (cytoplasm)
   Genes: G_CUI68439__46__1 or G_CUJ64723__46__1 or G_CUJ62640__46__1

27. 3-cis-2-trans-enoyl-CoA isomerase (CTECOAI7), EC 5.3.3.8
   Hexadecenoyl-CoA (n-C16:1CoA) <=> Trans-Hexadec-2-enoyl-CoA  (cytoplasm)
   Genes: G_CUJ29502__46__1

28. Acetyl-CoA C-acyltransferase (butanoyl-CoA) (r) (ACACT2r), EC 2.3.1.9, 2.3.1.16
   Acetyl-CoA + Butanoyl-CoA <=> 3-Oxohexanoyl-CoA + Coenzyme A  (cytoplasm)
   Genes: G_CUI28219__46__1 or G_CUJ50854__46__1 or G_CUJ64715__46__1 or G_CUJ61269__46__1 or G_CUJ61174__46__1 or G_CUJ29521__46__1 or G_CUJ29454__46__1 or G_CUJ62652__46__1 or G_CUJ10699__46__1

29. 3-hydroxyacyl-CoA dehydrogenase (3-oxohexanoyl-CoA) (HACD2), EC 1.1.1.35, 1.1.1.211
   H+ + 3-Oxohexanoyl-CoA + Nicotinamide adenine dinucleotide - reduced <=> Nicotinamide adenine dinucleotide + (S)-3-Hydroxyhexanoyl-CoA  (cytoplasm)
   Genes: G_CUJ21014__46__1 or G_CUJ65495__46__1 or G_CUJ29469__46__1 or G_CUJ62169__46__1

30. Acetyl-CoA C-acyltransferase (hexanoyl-CoA) (r) (ACACT3r), EC 2.3.1.9
   Acetyl-CoA + Hexanoyl-CoA (n-C6:0CoA) <=> 3-Oxooctanoyl-CoA + Coenzyme A  (cytoplasm)
   Genes: G_CUJ10699__46__1

31. 3-hydroxyacyl-CoA dehydrogenase (3-oxooctanoyl-CoA) (HACD3), EC 1.1.1.35, 1.1.1.211
   H+ + 3-Oxooctanoyl-CoA + Nicotinamide adenine dinucleotide - reduced <=> Nicotinamide adenine dinucleotide + (S)-3-Hydroxyoctanoyl-CoA  (cytoplasm)
   Genes: G_CUJ21014__46__1 or G_CUJ65495__46__1 or G_CUJ64706__46__1 or G_CUJ29502__46__1 or G_CUJ29469__46__1 or G_CUJ62169__46__1

32. Acetyl-CoA C-acyltransferase (octanoyl-CoA) (r) (ACACT4r), EC 2.3.1.9, 2.3.1.16
   Acetyl-CoA + Octanoyl-CoA (n-C8:0CoA) <=> 3-Oxodecanoyl-CoA + Coenzyme A  (cytoplasm)
   Genes: G_CUI28219__46__1 or G_CUJ50854__46__1 or G_CUJ64715__46__1 or G_CUJ61269__46__1 or G_CUJ61174__46__1 or G_CUJ29521__46__1 or G_CUJ29454__46__1 or G_CUJ62652__46__1 or G_CUJ10699__46__1

33. 3-hydroxyacyl-CoA dehydrogenase (3-oxodecanoyl-CoA) (HACD4), EC 1.1.1.35, 1.1.1.211
   H+ + 3-Oxodecanoyl-CoA + Nicotinamide adenine dinucleotide - reduced <=> Nicotinamide adenine dinucleotide + (S)-3-Hydroxydecanoyl-CoA  (cytoplasm)
   Genes: G_CUJ21014__46__1 or G_CUJ65495__46__1 or G_CUJ64706__46__1 or G_CUJ64706__46__1 or G_CUJ29469__46__1 or G_CUJ62169__46__1

34. Acetyl-CoA C-acyltransferase (decanoyl-CoA) (r) (ACACT5r), EC 2.3.1.9
   Acetyl-CoA + Decanoyl-CoA (n-C10:0CoA) <=> 3-Oxododecanoyl-CoA + Coenzyme A  (cytoplasm)
   Genes: G_CUJ10699__46__1

35. 3-hydroxyacyl-CoA dehydrogenase (3-oxododecanoyl-CoA) (HACD5), EC 1.1.1.35, 1.1.1.211
   H+ + 3-Oxododecanoyl-CoA + Nicotinamide adenine dinucleotide - reduced <=> Nicotinamide adenine dinucleotide + (S)-3-Hydroxydodecanoyl-CoA  (cytoplasm)
   Genes: G_CUJ21014__46__1 or G_CUJ65495__46__1 or G_CUJ64706__46__1 or G_CUJ64706__46__1 or G_CUJ29469__46__1 or G_CUJ62169__46__1

36. Acetyl-CoA C-acyltransferase (dodecanoyl-CoA) (r) (ACACT6r), EC 2.3.1.9, 2.3.1.16
   Acetyl-CoA + Dodecanoyl-CoA (n-C12:0CoA) <=> 3-Oxotetradecanoyl-CoA + Coenzyme A  (cytoplasm)
   Genes: G_CUI28219__46__1 or G_CUJ50854__46__1 or G_CUJ64715__46__1 or G_CUJ61269__46__1 or G_CUJ61174__46__1 or G_CUJ29521__46__1 or G_CUJ29454__46__1 or G_CUJ62652__46__1 or G_CUJ10699__46__1

37. 3-hydroxyacyl-CoA dehydrogenase (3-oxotetradecanoyl-CoA) (HACD6), EC 1.1.1.35, 1.1.1.211
   H+ + 3-Oxotetradecanoyl-CoA + Nicotinamide adenine dinucleotide - reduced <=> Nicotinamide adenine dinucleotide + (S)-3-Hydroxytetradecanoyl-CoA  (cytoplasm)
   Genes: G_CUJ21014__46__1 or G_CUJ65495__46__1 or G_CUJ64706__46__1 or G_CUJ64706__46__1 or G_CUJ29469__46__1 or G_CUJ62169__46__1

38. Acetyl-CoA C-acetyltransferase (ACACT1r), EC 2.3.1.9
   2 Acetyl-CoA <=> Acetoacetyl-CoA + Coenzyme A  (cytoplasm)
   Genes: G_CUJ10699__46__1

39. 3-hydroxyacyl-CoA dehydrogenase (acetoacetyl-CoA) (HACD1), EC 1.1.1.35
   H+ + Acetoacetyl-CoA + Nicotinamide adenine dinucleotide - reduced <=> (S)-3-Hydroxybutanoyl-CoA + Nicotinamide adenine dinucleotide  (cytoplasm)
   Genes: G_CUJ21014__46__1 or G_CUJ65495__46__1 or G_CUJ29469__46__1 or G_CUJ62169__46__1 or G_CUJ64706__46__1 or G_CUJ11310__46__1 or G_CUJ29502__46__1

40. 3-hydroxyacyl-CoA dehydratase (3-hydroxybutanoyl-CoA) (ECOAH1), EC 4.2.1.150, 4.2.1.17, 4.2.1.55
   (S)-3-Hydroxybutanoyl-CoA <=> H2O + Crotonoyl-CoA  (cytoplasm)
   Genes: G_CUJ20824__46__1 or G_CUJ20892__46__1 or G_CUJ20892__46__1 or G_CUJ26355__46__1 or G_CUJ26355__46__1 or G_CUJ26355__46__1 or G_CUJ65632__46__1 or G_CUJ65632__46__1 or G_CUJ64706__46__1 or G_CUJ29502__46__1 or G_CUJ29469__46__1 or G_CUJ28949__46__1 or G_CUI47561__46__1

41. Acyl-CoA dehydrogenase (butanoyl-CoA) (ACOAD1fr)
   Flavin adenine dinucleotide reduced + Crotonoyl-CoA => Butanoyl-CoA + Flavin adenine dinucleotide oxidized  (cytoplasm)
   Genes: G_CUI89003__46__1

42. Acyl-CoA dehydrogenase (butanoyl-CoA) (ACOAD1f), EC 1.3.99.3, 1.3.8.1, 1.3.99.-, 1.3.3.6, 1.3.8.7
   Butanoyl-CoA + Flavin adenine dinucleotide oxidized => Flavin adenine dinucleotide reduced + Crotonoyl-CoA  (cytoplasm)
   Genes: G_CUI89003__46__1

43. Acetyl-CoA:oxalate CoA-transferase (ACOXT)
   Acetyl-CoA + Oxalate <=> Acetate + Oxalyl-CoA  (cytoplasm)
   Genes: G_CUJ20997__46__1